One subsystem of AGORA2 Staphylococcus aureus M0953, a genome-scale metabolic model of Staphylococcus aureus M0953, version 2.01: 24 reactions and 18 genes.

- chorismate + L-glutamine -> 4-amino-4-deoxychorismate + L-glutamate in the cytosol. 4-amino-4-deoxychorismate synthase (EC 2.6.1.85), encoded by 1158704.3.233_21.peg or 1158704.3.234_22.peg.
- 4-amino-4-deoxychorismate -> 4-Aminobenzoate + proton + Pyruvate in the cytosol. 4-aminobenzoate synthase (EC 4.1.3.38), encoded by 1158704.3.234_22.peg or 1158704.3.235.peg.
- 2-Amino-4-hydroxy-6-hydroxymethyl-7,8-dihydropteridine + 4-Aminobenzoate -> Dihydropteroate + Water in the cytosol. dihydropteroate synthase (EC 2.5.1.15), encoded by U3U_RS04205.
- ATP + Dihydropteroate + L-glutamate -> ADP + 7,8-Dihydrofolate + proton + hydrogenphosphate in the cytosol. dihydrofolate synthase (EC 6.3.2.12), encoded by 1158704.3.1168_11_19.peg.
- 7,8-Dihydrofolate + Nicotinamide adenine dinucleotide phosphate <-> Folate + Nicotinamide adenine dinucleotide phosphate - reduced in the cytosol. dihydrofolate reductase (EC 1.5.1.3), encoded by U3U_RS08735.
- 7,8-Dihydrofolate + proton + Nicotinamide adenine dinucleotide phosphate - reduced <-> Nicotinamide adenine dinucleotide phosphate + 5,6,7,8-Tetrahydrofolate in the cytosol. Dihydrofolate Reductase (EC 1.5.1.3), encoded by 1158704.3.932_12.peg.
- ATP + L-glutamate + 5,6,7,8-Tetrahydrofolate -> ADP + proton + hydrogenphosphate + Tetrahydrofolyl-[Glu](2) in the cytosol. TetrahydrofolateL-glutamate gamma-ligase (ADP-forming) (EC 6.3.2.17), encoded by 1158704.3.1168_11_19.peg.
- ATP + Formate + 5,6,7,8-Tetrahydrofolate -> 10-Formyltetrahydrofolate + ADP + hydrogenphosphate in the cytosol. Formate-Tetrahydrofolate Ligase (EC 6.3.2.17), encoded by U3U_RS10210.
- 10-Formyltetrahydrofolate + ATP + 4 L-glutamate -> 10-formyltetrahydrofolate-[Glu](5) + ADP + 3 Water + proton + hydrogenphosphate in the cytosol. Folylpolyglutamate Synthetase (10Fthf) (EC 6.3.2.17), encoded by U3U_RS09875 and U3U_RS09875.
- Water + 5,10-Methenyltetrahydrofolate <-> 10-Formyltetrahydrofolate + proton in the cytosol. Methenyltetrahydrofolate Cyclohydrolase (EC 3.5.4.9), encoded by U3U_RS10210 or (U3U_RS06855 and U3U_RS06855).
- 2-Amino-4-hydroxy-6-hydroxymethyl-7,8-dihydropteridine diphosphate + 4-Aminobenzoate -> Dihydropteroate + Diphosphate in the cytosol. dihydropteroate synthase (EC 2.5.1.15), encoded by 1158704.3.35.peg.
- 7,8-dihydroneopterin 3-triphosphate(4-) + 3 Water -> Dihydroneopterin + 2 proton + 3 hydrogenphosphate in the cytosol. alkaline phosphatase (Dihydroneopterin) (EC 3.1.3.1), encoded by U3U_RS14685.
- Dihydroneopterin -> 2-Amino-4-hydroxy-6-hydroxymethyl-7,8-dihydropteridine + glycolaldehyde in the cytosol. dihydroneopterin aldolase (EC 4.1.2.25), encoded by 1158704.3.36_7.peg.
- 2-Amino-4-hydroxy-6-hydroxymethyl-7,8-dihydropteridine + ATP -> 2-Amino-4-hydroxy-6-hydroxymethyl-7,8-dihydropteridine diphosphate + AMP + proton in the cytosol. 2-amino-4-hydroxy-6-hydroxymethyldihydropteridine diphosphokinase (EC 2.7.6.3), encoded by 1158704.3.37.peg.
- meso-2,6-Diaminoheptanedioate + Water + Nicotinamide adenine dinucleotide phosphate <-> proton + L-2-Amino-6-oxopimelate + Nicotinamide adenine dinucleotide phosphate - reduced + Ammonium in the cytosol. Meso-diaminopimelate D-dehydrogenase (EC 1.4.1.16), encoded by 1158704.3.907.peg.
- 7,8-dihydroneopterin 3-triphosphate(4-) + Water -> Dihydroneopterin monophosphate + proton + Diphosphate in the cytosol. Dihydroneopterin triphosphate pyrophosphatase (EC 3.6.1.-), no gene assigned.
- Dihydroneopterin monophosphate + Water -> Dihydroneopterin + hydrogenphosphate in the cytosol. Dihydroneopterin monophosphate dephosphorylase (EC 3.6.1.-), no gene assigned.
- 5-formyltetrahydrofolate(2-) + ATP -> ADP + 5,10-Methenyltetrahydrofolate + hydrogenphosphate in the cytosol. 5-Formethyltetrahydrofolate Cyclo-Ligase (EC 6.3.3.2), encoded by U3U_RS09330.
- 5,10-Methylenetetrahydrofolate + Nicotinamide adenine dinucleotide phosphate <-> 5,10-Methenyltetrahydrofolate + Nicotinamide adenine dinucleotide phosphate - reduced in the cytosol. Methylenetetrahydrofolate Dehydrogenase (NADP) (EC 1.5.1.5), encoded by U3U_RS06855 and U3U_RS06855.
- 5-Methyltetrahydrofolate + Nicotinamide adenine dinucleotide phosphate <-> 2 proton + 5,10-Methylenetetrahydrofolate + Nicotinamide adenine dinucleotide phosphate - reduced in the cytosol. methylenetetrahydrofolate reductase NADPH2 (EC 1.5.1.20), encoded by U3U_RS16805.
- GTP + Water -> Formamidopyrimidine nucleoside triphosphate in the cytosol. GTP 7, 8-8, 9-Dihydrolase (EC 3.5.4.16), encoded by U3U_RS04520.
- Formamidopyrimidine nucleoside triphosphate + Water -> 2,5-Diaminopyrimidine nucleoside triphosphate + Formate + proton in the cytosol. Formamidopyrimidine Nucleoside Triphosphate 7, 8-8, 9-Dihydrolase (EC 3.5.4.16), encoded by U3U_RS04520.
- 2,5-Diaminopyrimidine nucleoside triphosphate -> 2,5-Diamino-6-(5-triphosphoryl-3,4-trihydroxy-2-oxopentyl)- amino-4-oxopyrimidine in the cytosol. GTP 7, 8-8, 9-Dihydrolase (EC 3.5.4.16), encoded by U3U_RS04520.
- 7,8-dihydroneopterin 3-triphosphate(4-) + Water -> 2,5-Diamino-6-(5-triphosphoryl-3,4-trihydroxy-2-oxopentyl)- amino-4-oxopyrimidine in the cytosol. 2-Amino-4-Hydroxy-6- (Erythro-1, 2, 3-Trihydroxypropyl) Dihydropteridine Triphosphate 7, 8-8, 9-Dihydrolase (EC 3.5.4.16), encoded by U3U_RS04520.

Genes: 1158704.3.234_22.peg, 1158704.3.235.peg, 1158704.3.233_21.peg, U3U_RS14685, 1158704.3.907.peg, U3U_RS08735, 1158704.3.932_12.peg, 1158704.3.1168_11_19.peg, 1158704.3.36_7.peg, U3U_RS04205, 1158704.3.35.peg, U3U_RS09875, U3U_RS09330, U3U_RS10210, 1158704.3.37.peg, U3U_RS16805, U3U_RS06855, U3U_RS04520

Subsystem: Folate metabolism